bin_024 (David-Lee86/min-com-choc): peptidoglycan recycling I
Organism: an organism or community that the file does not name
12 reactions and 14 genes.

1. N-acetylmuramic acid L-alanine amidase
   GlcNAc-1,6-anhMurNAc-L-Ala-γ-D-Glu-DAP-D-Ala + H2O -> N-acetyl-β-D-glucosamine-1,6-anhydro-N-acetyl-β-D-muramate + L-alanyl-γ-D-glutamyl-meso-2,6-diaminopimeloyl-D-alanine  (cytosol)

2. RXN0-5226
   N-acetyl-β-D-glucosamine-1,6-anhydro-N-acetyl-β-D-muramate + H2O -> N-acetyl-β-D-glucosamine + 1,6-anhydro-N-acetyl-β-muramate  (cytosol)
   Genes: (bin_024_contig65_219953_222169_+) or (bin_024_contig52_158055_160043_-) or (bin_024_contig51_94980_95402_-) or (bin_024_contig51_95359_97131_-)

3. ATP:1,6-anhydro-N-acetyl-beta-muramate 6-phosphotransferase
   1,6-anhydro-N-acetyl-β-muramate + ATP + H2O -> H+ + N-acetyl-D-muramate 6-phosphate + ADP  (cytosol)
   Genes: bin_024_contig86_25333_26433_+

4. MurNAc-6-P etherase
   N-acetyl-D-muramate 6-phosphate + H2O <-> N-acetyl-D-glucosamine 6-phosphate + (R)-lactate  (cytosol)
   Genes: (bin_024_contig86_24432_25319_+) or (bin_024_contig44_16029_16643_+) or (bin_024_contig44_15715_15984_+)

5. N-Acetyl-D-glucosamine-6-phosphate amidohydrolase
   N-acetyl-D-glucosamine 6-phosphate + H2O -> D-glucosamine 6-phosphate + acetate  (cytosol)
   Genes: (bin_024_contig9_19342_20460_+) or (bin_024_contig9_15825_16778_+)

6. D-Glucosamine 1-phosphate 1,6-phosphomutase
   D-glucosamine 6-phosphate <-> α-D-glucosamine 1-phosphate  (cytosol)
   Genes: bin_024_contig68_17007_18365_+

7. Acetyl-CoA:D-glucosamine-1-phosphate N-acetyltransferase
   acetyl-CoA + α-D-glucosamine 1-phosphate -> N-acetyl-α-D-glucosamine 1-phosphate + CoA + H+  (cytosol)
   Genes: bin_024_contig19_16368_17231_-

8. UTP:N-acetyl-alpha-D-glucosamine-1-phosphate uridylyltransferase
   UTP + N-acetyl-α-D-glucosamine 1-phosphate + H+ -> UDP-N-acetyl-α-D-glucosamine + diphosphate  (cytosol)
   Genes: bin_024_contig19_16368_17231_-

9. Phosphoenolpyruvate:UDP-N-acetyl-D-glucosamine
   UDP-N-acetyl-α-D-glucosamine + phosphoenolpyruvate -> UDP-N-acetyl-α-D-glucosamine-enolpyruvate + phosphate  (cytosol)
   Genes: bin_024_contig87_35202_36458_-

10. UDP-N-acetylmuramate:NADP+ oxidoreductase
   H+ + NADPH + UDP-N-acetyl-α-D-glucosamine-enolpyruvate -> NADP+ + UDP-N-acetyl-α-D-muramate  (cytosol)
   Genes: bin_024_contig103_9755_10669_-

11. RXN0-2361
   UDP-N-acetyl-α-D-muramate + L-alanyl-γ-D-glutamyl-meso-diaminopimelate + ATP -> H+ + UDP-N-acetyl-α-D-muramoyl-L-alanyl-γ-D-glutamyl-meso-2,6-diaminopimelate + ADP + phosphate  (cytosol)

12. L-lysyl-D-alanine carboxypeptidase
   L-alanyl-γ-D-glutamyl-meso-2,6-diaminopimeloyl-D-alanine + H2O -> L-alanyl-γ-D-glutamyl-meso-diaminopimelate + D-alanine  (cytosol)